# Cardiolipin Biosynthesis CL(14:0/16:0/20:5(5Z,8Z,11Z,14Z,17Z)/20:3(11Z,14Z,17Z)) (SMP0274304)

Organism: Mus musculus
Category: Metabolite Pathway / Metabolic

## Description
Cardiolipin (CL) is an important component of the inner mitochondrial membrane where it constitutes about 20% of the total lipid composition. It is essential for the optimal function of numerous enzymes that are involved in mitochondrial energy metabolism (Wikipedia). Cardiolipin biosynthesis occurs mainly in the mitochondria, but there also exists an alternative synthesis route for CDP-diacylglycerol that takes place in the endoplasmic reticulum. This second route may supplement this pathway. All membrane-localized enzymes are coloured dark green in the image. First, dihydroxyacetone phosphate (or glycerone phosphate) from glycolysis is used by the cytosolic enzyme glycerol-3-phosphate dehydrogenase [NAD(+)] to synthesize sn-glycerol 3-phosphate. Second, the mitochondrial outer membrane enzyme glycerol-3-phosphate acyltransferase esterifies an acyl-group to the sn-1 position of sn-glycerol 3-phosphate to form 1-acyl-sn-glycerol 3-phosphate (lysophosphatidic acid or LPA). Third, the enzyme 1-acyl-sn-glycerol-3-phosphate acyltransferase converts LPA into phosphatidic acid (PA or 1,2-diacyl-sn-glycerol 3-phosphate) by esterifying an acyl-group to the sn-2 position of the glycerol backbone. PA is then transferred to the inner mitochondrial membrane to continue cardiolipin synthesis. Fourth, magnesium-dependent phosphatidate cytidylyltransferase catalyzes the conversion of PA into CDP-diacylglycerol. Fifth, CDP-diacylglycerol--glycerol-3-phosphate 3-phosphatidyltransferase synthesizes phosphatidylglycerophosphate (PGP). Sixth, phosphatidylglycerophosphatase and protein-tyrosine phosphatase dephosphorylates PGP to form phosphatidylglycerol (PG). Last, cardiolipin synthase catalyzes the synthesis of cardiolipin by transferring a phosphatidyl group from a second CDP-diacylglycerol to PG. It requires a divalent metal cation cofactor.

## Reactions among these elements
1. Dihydroxyacetone phosphate + NADH => Glycerol 3-phosphate + NAD; enzyme: Glycerol-3-phosphate dehydrogenase [NAD(+)], cytoplasmic (Gpd1)
2. CDP-DG(14:0/16:0) + Glycerol 3-phosphate => PGP(14:0/16:0) + Cytidine monophosphate; enzyme: CDP-diacylglycerol--glycerol-3-phosphate 3-phosphatidyltransferase, mitochondrial
3. Tetradecanoyl-CoA  + Glycerol 3-phosphate => Coenzyme A + LysoPA(14:0/0:0); enzyme: Glycerol-3-phosphate acyltransferase (Gpam), glycerol-3-phosphate acyltransferase

## Proteins
Glycerol-3-phosphate dehydrogenase [NAD(+)], cytoplasmic (Gpd1, P13707); Glycerol-3-phosphate dehydrogenase [NAD(+)], cytoplasmic (Gpd1, Q5DTS5); 1-Acyl-sn-glycerol-3-phosphate acyltransferase epsilon (Agpat5, Q9D1E8); 1-acyl-sn-glycerol-3-phosphate acyltransferase epsilon (Agpat5, Q8CGN6); Phosphatidate cytidylyltransferase 2 (Cds2, Q99L43); Phosphatidate cytidylyltransferase 2 (Cds2, Q6NSU1); CDP-diacylglycerol--glycerol-3-phosphate 3-phosphatidyltransferase, mitochondrial (Pgs1, Q8BHF7); CDP-diacylglycerol--glycerol-3-phosphate 3-phosphatidyltransferase, mitochondrial (Pgs1, Q8R4R7); Phosphatidylglycerophosphatase and protein-tyrosine phosphatase 1 (Ptpmt1, Q66GT5); Phosphatidylglycerophosphatase and protein-tyrosine phosphatase 1 (Ptpmt1, Q9D622); Glycerol-3-phosphate acyltransferase; Cardiolipin synthase

## Genes in the diagram
Gpam, Crls1

## Metabolites
CDP-DG(14:0/16:0); Coenzyme A; Cytidine monophosphate; Cytidine triphosphate; Dihydroxyacetone phosphate; Glycerol 3-phosphate; Hydrogen Ion; LysoPA(14:0/0:0); NAD; NADH; PA(14:0/16:0); PG(16:0/16:0); PGP(14:0/16:0); Phosphate; Pyrophosphate; Tetradecanoyl-CoA ; Water

## References
PMID 3027100, PMID 3755721, PMID 3015943, PMID 1721057, PMID 16682971, PMID 16141072